Path2Models BMID000000140995: Nitrotoluene degradation
Organism: Caldicellulosiruptor bescii (strain ATCC BAA-1888 / DSM 6725 / Z-1320)
1 reaction and 7 genes.
The model assigns no subsystems; reactions are grouped by the KEGG pathway of their KEGG reaction, so a group may be only a fragment of its pathway. Arrows are two-way because the pipeline did not curate directions.

1. R08034 (MNXR17778_i), EC 1.12.7.2, 1.12.99.6, 1.2.7.1, 1.2.7.4, 1.2.99.2, 2.1.1.245
   2,4-Diamino-6-nitrotoluene <-> 2,4-Diamino-6-hydroxylaminotoluene  (intracellular)
   Genes: ATHE_RS04390 [Athe_0874] or ATHE_RS04395 [Athe_0875] or porA [Athe_0876] or ATHE_RS04405 [Athe_0877] or ATHE_RS08580 [Athe_1708] or ATHE_RS08585 [Athe_1709] or ATHE_RS11880 [Athe_2359]